Pathway: Metabolic pathways - Streptomyces griseofuscus (part 8 of 10)
KEGG pathway sgf01100
Organism: Streptomyces griseofuscus (Prokaryotes > Bacteria > Actinomycetota > Streptomyces)
Projected from a reference pathway through KEGG orthologs, so not all of it need apply to this organism.

Further reactions:
  Folinic acid <=> 5,10-Methenyltetrahydrofolate. ATP + Folinic acid + H+ <=> ADP + Orthophosphate + 5,10-Methenyltetrahydrofolate (R02301, EC 6.3.3.2). Catalysed by 5-formyltetrahydrofolate cyclo-ligase: HEP81_04462.
  Tetrahydrofolate <=> 10-Formyltetrahydrofolate. L-Methionyl-tRNA + 10-Formyltetrahydrofolate <=> Tetrahydrofolate + N-Formylmethionyl-tRNA (R03940, EC 2.1.2.9). Catalysed by methionyl-tRNA formyltransferase: fmt (HEP81_00972), HEP81_06313.
  Tetrahydrofolate <=> 5,10-Methenyltetrahydrofolate. 5'-Phosphoribosylglycinamide + 5,10-Methenyltetrahydrofolate + H2O <=> 5'-Phosphoribosyl-N-formylglycinamide + Tetrahydrofolate (R04326, EC 2.1.2.2). Catalysed by phosphoribosylglycinamide formyltransferase 1: HEP81_03146.
  L-Methionine <=> Methanethiol. O-Acetyl-L-homoserine + Methanethiol <=> L-Methionine + Acetate (R00651, EC 2.5.1.49). Catalysed by O-acetylhomoserine (thiol)-lyase: HEP81_01019.
  Thiosulfate <=> Sulfite. Thiosulfate + Cyanide ion <=> Sulfite + Thiocyanate (R01931, EC 2.8.1.1). Catalysed by thiosulfate/3-mercaptopyruvate sulfurtransferase: HEP81_02198, HEP81_04148.
  Adenylyl sulfate <=> P1,P4-Bis(5'-adenosyl)tetraphosphate. Adenylyl sulfate + ATP <=> Sulfate + P1,P4-Bis(5'-adenosyl)tetraphosphate (R01618, EC 2.7.7.53). Catalysed by ATP adenylyltransferase: HEP81_06257.
  AMP <=> Adenosine. ATP + Adenosine <=> ADP + AMP (R00185, EC 2.7.1.20). Catalysed by adenosine kinase: HEP81_05612, HEP81_07927.
  Adenosine <=> Adenine. Adenosine + Orthophosphate <=> Adenine + alpha-D-Ribose 1-phosphate (R01561, EC 2.4.2.1). Catalysed by purine-nucleoside phosphorylase: HEP81_03054; purine-nucleoside/S-methyl-5'-thioadenosine phosphorylase / adenosine deaminase: pgeF.
  AMP <=> Adenine. AMP + Diphosphate <=> Adenine + 5-Phospho-alpha-D-ribose 1-diphosphate (R00190, EC 2.4.2.7). Catalysed by adenine phosphoribosyltransferase: HEP81_06273.
  P1,P4-Bis(5'-adenosyl)tetraphosphate <=> ADP. ADP + ATP <=> Orthophosphate + P1,P4-Bis(5'-adenosyl)tetraphosphate (R00126, EC 2.7.7.53). Catalysed by ATP adenylyltransferase: HEP81_06257.
  ATP <=> 3',5'-Cyclic AMP. ATP <=> 3',5'-Cyclic AMP + Diphosphate (R00089, EC 4.6.1.1). Catalysed by adenylate cyclase: HEP81_03041.
  dATP <=> dADP. dATP + Pyruvate <=> dADP + Phosphoenolpyruvate (R01138, EC 2.7.1.40). Catalysed by pyruvate kinase: pyk_1, pyk_2.
  dADP <=> dAMP. ATP + dAMP <=> ADP + dADP (R01547, EC 2.7.4.3). Catalysed by adenylate kinase: HEP81_03235.
  dAMP <=> Deoxyadenosine. dAMP + H2O <=> Deoxyadenosine + Orthophosphate (R02088, EC 3.1.3.5). Catalysed by 5'-nucleotidase: HEP81_06153; 5'-nucleotidase: HEP81_04966.
  Deoxyadenosine <=> Deoxyinosine. Deoxyadenosine + H2O <=> Deoxyinosine + Ammonia (R02556, EC 3.5.4.4). Catalysed by adenosine deaminase: HEP81_03069, HEP81_03287, HEP81_07029, add.
  Deoxyadenosine <=> Adenine. Deoxyadenosine + Orthophosphate <=> Adenine + 2-Deoxy-D-ribose 1-phosphate (R02557, EC 2.4.2.1). Catalysed by purine-nucleoside phosphorylase: HEP81_03054.
  Dimethyl sulfone <=> Methanesulfonic acid. Dimethyl sulfone + 2 Reduced FMN + 2 Oxygen <=> Methanesulfonic acid + Formaldehyde + 2 FMN + 2 H2O (R10203, EC 1.14.14.35). Catalysed by dimethylsulfone monooxygenase: sfnG (HEP81_00278).
  Methanesulfonic acid <=> Sulfite. Methanesulfonic acid + Reduced FMN + Oxygen <=> FMN + Sulfite + H2O + Formaldehyde (R10206, EC 1.14.14.34, 1.14.14.5). Catalysed by FMN reductase: ssuE (HEP81_00276), HEP81_03431; alkanesulfonate monooxygenase: HEP81_00274, HEP81_01706.
  L-Methionine <=> Methanethiol. L-Methionine + H2O <=> Methanethiol + Ammonia + 2-Oxobutanoate (R00654, EC 4.4.1.11). Catalysed by methionine-gamma-lyase: HEP81_06502.
  L-Methionine <=> L-Methionine S-oxide. L-Methionine + Thioredoxin disulfide + H2O <=> L-Methionine S-oxide + Thioredoxin (R02025, EC 1.8.4.14). Catalysed by L-methionine (R)-S-oxide reductase: HEP81_07990.
  Cob(I)yrinate a,c diamide <=> Adenosyl cobyrinate a,c diamide. Cob(I)yrinate a,c diamide + ATP <=> Adenosyl cobyrinate a,c diamide + Triphosphate (R05220, EC 2.5.1.17). Catalysed by cob(I)alamin adenosyltransferase: HEP81_02666; cob(I)alamin adenosyltransferase: HEP81_05917.
  1-(5'-Phosphoribosyl)-5-amino-4-imidazolecarboxamide <=> 5-Amino-4-imidazolecarboxyamide. 1-(5'-Phosphoribosyl)-5-amino-4-imidazolecarboxamide + Diphosphate <=> 5-Amino-4-imidazolecarboxyamide + 5-Phospho-alpha-D-ribose 1-diphosphate (R04378, EC 2.4.2.7). Catalysed by adenine phosphoribosyltransferase: HEP81_06273.
  Hypoxanthine <=> Adenine. Adenine + H2O <=> Hypoxanthine + Ammonia (R01244, EC 3.5.4.2). Catalysed by adenine deaminase: HEP81_05236.
  Hypoxanthine <=> Deoxyinosine. Deoxyinosine + Orthophosphate <=> Hypoxanthine + 2-Deoxy-D-ribose 1-phosphate (R02748, EC 2.4.2.1). Catalysed by purine-nucleoside phosphorylase: HEP81_03054.
  IMP <=> Hypoxanthine. IMP + Diphosphate <=> Hypoxanthine + 5-Phospho-alpha-D-ribose 1-diphosphate (R01132, EC 2.4.2.8). Catalysed by hypoxanthine phosphoribosyltransferase: HEP81_03542.
  IMP <=> GMP. IMP + Ammonia + NADP+ <=> GMP + NADPH + H+ (R01134, EC 1.7.1.7). Catalysed by GMP reductase: HEP81_06323.
  Dimethylallyl diphosphate <=> tRNA containing 6-isopentenyladenosine. Dimethylallyl diphosphate + tRNA adenine <=> Diphosphate + tRNA containing 6-isopentenyladenosine (R01122, EC 2.5.1.75). Catalysed by tRNA dimethylallyltransferase: miaA (HEP81_02261).
  3-Methyl-2-oxobutanoic acid <=> L-Valine. L-Valine + Pyruvate <=> 3-Methyl-2-oxobutanoic acid + L-Alanine (R01215, EC 2.6.1.66). Catalysed by alanine-synthesizing transaminase: HEP81_00146, HEP81_01646, HEP81_01768, HEP81_03005.
  3-Methyl-2-oxobutanoic acid <=> L-Valine. L-Valine + H2O + NAD+ <=> 3-Methyl-2-oxobutanoic acid + Ammonia + NADH + H+ (R01434, EC 1.4.1.23). Catalysed by valine dehydrogenase (NAD+): HEP81_04050.
  3-Methyl-2-oxobutanoic acid <=> [Dihydrolipoyllysine-residue (2-methylpropanoyl)transferase] S-(2-methylpropanoyl)dihydrolipoyllysine. 3-Methyl-2-oxobutanoic acid + Enzyme N6-(lipoyl)lysine <=> [Dihydrolipoyllysine-residue (2-methylpropanoyl)transferase] S-(2-methylpropanoyl)dihydrolipoyllysine + CO2 (R01701, EC 1.2.4.4). Catalysed by 2-oxoisovalerate dehydrogenase E1 component subunit alpha: pdhA_1, pdhA_2; 2-oxoisovalerate dehydrogenase E1 component subunit beta: HEP81_03811, HEP81_03824.
  2-Oxobutanoate <=> 2-(alpha-Hydroxypropyl)thiamine diphosphate. 2-Oxobutanoate + Thiamin diphosphate <=> 2-(alpha-Hydroxypropyl)thiamine diphosphate + CO2 (R10996, EC 1.2.4.4). Catalysed by 2-oxoisovalerate dehydrogenase E1 component subunit alpha: pdhA_1, pdhA_2; 2-oxoisovalerate dehydrogenase E1 component subunit beta: HEP81_03811, HEP81_03824.
  2-(alpha-Hydroxypropyl)thiamine diphosphate <=> Enzyme N6-(S-propyldihydrolipoyl)lysine. 2-(alpha-Hydroxypropyl)thiamine diphosphate + Enzyme N6-(lipoyl)lysine <=> Enzyme N6-(S-propyldihydrolipoyl)lysine + Thiamin diphosphate (R10997, EC 1.2.4.4). Catalysed by 2-oxoisovalerate dehydrogenase E1 component subunit alpha: pdhA_1, pdhA_2; 2-oxoisovalerate dehydrogenase E1 component subunit beta: HEP81_03811, HEP81_03824.
  (S)-3-Methyl-2-oxopentanoic acid <=> [Dihydrolipoyllysine-residue (2-methylpropanoyl)transferase] S-(2-methylbutanoyl)dihydrolipoyllysine. (S)-3-Methyl-2-oxopentanoic acid + Enzyme N6-(lipoyl)lysine <=> [Dihydrolipoyllysine-residue (2-methylpropanoyl)transferase] S-(2-methylbutanoyl)dihydrolipoyllysine + CO2 (R04225, EC 1.2.4.4). Catalysed by 2-oxoisovalerate dehydrogenase E1 component subunit alpha: pdhA_1, pdhA_2; 2-oxoisovalerate dehydrogenase E1 component subunit beta: HEP81_03811, HEP81_03824.
  (S)-2-Methylbutanoyl-CoA <=> [Dihydrolipoyllysine-residue (2-methylpropanoyl)transferase] S-(2-methylbutanoyl)dihydrolipoyllysine. (S)-2-Methylbutanoyl-CoA + Enzyme N6-(dihydrolipoyl)lysine <=> CoA + [Dihydrolipoyllysine-residue (2-methylpropanoyl)transferase] S-(2-methylbutanoyl)dihydrolipoyllysine (R03174, EC 2.3.1.168). Catalysed by 2-oxoisovalerate dehydrogenase E2 component (dihydrolipoyl transacylase): HEP81_03810, HEP81_03823.
  alpha-D-Glucose <=> D-Fructose (R00878, EC 5.3.1.5). Catalysed by xylose isomerase: xylA (HEP81_06742).
  D-Fructose <=> D-Fructose 6-phosphate. ATP + D-Fructose <=> ADP + D-Fructose 6-phosphate (R00760, EC 2.7.1.4). Catalysed by fructokinase: HEP81_05831.
  D-Fructose 1-phosphate <=> Glycerone phosphate. D-Fructose 1-phosphate <=> Glycerone phosphate + D-Glyceraldehyde (R02568, EC 4.1.2.13). Catalysed by fructose-bisphosphate aldolase, class II: HEP81_03688, HEP81_06845.
  D-Fructose 1-phosphate <=> D-Fructose 1,6-bisphosphate. ATP + D-Fructose 1-phosphate <=> ADP + D-Fructose 1,6-bisphosphate (R13203, EC 2.7.1.56). Catalysed by 1-phosphofructokinase: HEP81_07712.
  D-Fructose <=> D-Fructose 1-phosphate. Protein N(pi)-phospho-L-histidine + D-Fructose <=> Protein histidine + D-Fructose 1-phosphate (R03232, EC 2.7.1.202). Catalysed by fructose PTS system EIIBC or EIIC component: HEP81_07713.
  alpha-D-Glucose <=> beta-D-Glucose (R01602, EC 5.1.3.3). Catalysed by aldose 1-epimerase: HEP81_03690, HEP81_05353.
  beta-D-Glucose <=> beta-D-Glucose 6-phosphate. ATP + beta-D-Glucose <=> ADP + beta-D-Glucose 6-phosphate (R01600, EC 2.7.1.2). Catalysed by glucokinase: HEP81_01715, HEP81_04238, HEP81_05641, HEP81_06818.
  beta-D-Glucose <=> beta-D-Glucose 6-phosphate. Polyphosphate + beta-D-Glucose <=> Polyphosphate + beta-D-Glucose 6-phosphate (R02187, EC 2.7.1.63). Catalysed by polyphosphate glucokinase: HEP81_02948.
  alpha-D-Glucose 6-phosphate <=> alpha-D-Glucose. Protein N(pi)-phospho-L-histidine + D-Glucose <=> Protein histidine + alpha-D-Glucose 6-phosphate (R02738, EC 2.7.1.199). Catalysed by sugar PTS system EIIA component: HEP81_06406.
  CTP <=> CMP. CTP + H2O <=> CMP + Diphosphate (R00515, EC 3.6.1.-). Catalysed by nucleoside triphosphate pyrophosphatase: HEP81_03048.
  CMP <=> Cytidine. CMP + H2O <=> Cytidine + Orthophosphate (R00511, EC 3.1.3.5). Catalysed by 5'-nucleotidase: HEP81_06153; 5'-nucleotidase: HEP81_04966.
  Cytidine <=> Uridine. Cytidine + H2O <=> Uridine + Ammonia (R01878, EC 3.5.4.5). Catalysed by cytidine deaminase: HEP81_03078, HEP81_05122.
  Uracil <=> Cytosine. Cytosine + H2O <=> Uracil + Ammonia (R00974, EC 3.5.4.1). Catalysed by cytosine/creatinine deaminase: HEP81_03304.
  Uracil <=> Pseudouridine 5'-phosphate. Uracil + D-Ribose 5-phosphate <=> Pseudouridine 5'-phosphate + H2O (R01055, EC 4.2.1.70). Catalysed by pseudouridylate synthase: HEP81_05814.
  CMP <=> Cytidine. ATP + Cytidine <=> ADP + CMP (R00513, EC 2.7.1.48). Catalysed by uridine kinase: HEP81_03061.
  CMP <=> Cytidine. UTP + Cytidine <=> UDP + CMP (R00516). Catalysed by uridine kinase: HEP81_03061.
  CMP <=> Cytidine. GTP + Cytidine <=> GDP + CMP (R00517, EC 2.7.1.48). Catalysed by uridine kinase: HEP81_03061.
  CMP <=> Cytidine. dATP + Cytidine <=> dADP + CMP (R01548). Catalysed by uridine kinase: HEP81_03061.
  CMP <=> Cytidine. dGTP + Cytidine <=> dGDP + CMP (R02091). Catalysed by uridine kinase: HEP81_03061.
  CMP <=> Cytidine. dCTP + Cytidine <=> dCDP + CMP (R02371). Catalysed by uridine kinase: HEP81_03061.
  CMP <=> Cytidine. dUTP + Cytidine <=> dUDP + CMP (R02372). Catalysed by uridine kinase: HEP81_03061.
  CDP <=> CMP. ATP + CMP <=> ADP + CDP (R00512, EC 2.7.4.25). Catalysed by CMP/dCMP kinase: HEP81_06017.
  dCTP <=> dUTP. dCTP + H2O <=> dUTP + Ammonia (R02325, EC 3.5.4.13). Catalysed by dCTP deaminase: HEP81_03715.
  dUDP <=> dUMP. ATP + dUMP <=> ADP + dUDP (R02098, EC 2.7.4.9). Catalysed by dTMP kinase: tmk, HEP81_04714.
  D-Proline <=> 1-Pyrroline-2-carboxylate. D-Proline + Oxygen <=> 1-Pyrroline-2-carboxylate + Hydrogen peroxide (R02894, EC 1.4.3.3). Catalysed by D-amino-acid oxidase: HEP81_01193.
  L-Serine <=> Dehydroalanine. L-Serine <=> Dehydroalanine + H2O (R00590, EC 4.3.1.17). Catalysed by L-serine dehydratase: HEP81_02580.
  L-Serine <=> L-Cysteine. L-Serine + Hydrogen sulfide <=> L-Cysteine + H2O (R00891, EC 4.2.1.22). Catalysed by cystathionine beta-synthase: HEP81_04723.
  L-Serine <=> 5,10-Methylenetetrahydromethanopterin. L-Serine + 5,6,7,8-Tetrahydromethanopterin <=> 5,10-Methylenetetrahydromethanopterin + Glycine + H2O (R09099, EC 2.1.2.1). Catalysed by glycine hydroxymethyltransferase: HEP81_02579, HEP81_02683, HEP81_03121.
  D-Glycerate <=> 2-Hydroxy-3-oxopropanoate. D-Glycerate + NAD+ <=> 2-Hydroxy-3-oxopropanoate + NADH + H+ (R01745, EC 1.1.1.60). Catalysed by 2-hydroxy-3-oxopropionate reductase: HEP81_01818.
  D-Glycerate <=> 2-Hydroxy-3-oxopropanoate. D-Glycerate + NADP+ <=> 2-Hydroxy-3-oxopropanoate + NADPH + H+ (R01747, EC 1.1.1.60). Catalysed by 2-hydroxy-3-oxopropionate reductase: HEP81_01818.
  Chitin <=> N-Acetyl-D-glucosamine. Chitin + H2O <=> N-Acetyl-D-glucosamine + Chitin (R01206, EC 3.2.1.14). Catalysed by chitinase: HEP81_00570, HEP81_02671.
  Chitosan <=> D-Glucosaminide. Chitosan + H2O <=> D-Glucosaminide + Chitosan (R02833, EC 3.2.1.132). Catalysed by chitosanase: HEP81_07151.
  Chitin <=> Chitobiose. Chitin + H2O <=> Chitobiose + Chitin (R02334, EC 3.2.1.14). Catalysed by chitinase: HEP81_00570, HEP81_02671.
  Chitobiose <=> N-Acetyl-D-glucosamine. Chitobiose + H2O <=> 2 N-Acetyl-D-glucosamine (R00022, EC 3.2.1.52). Catalysed by beta-N-acetylhexosaminidase: HEP81_02064, HEP81_05035, HEP81_06769; hexosaminidase: HEP81_03104, HEP81_04880, HEP81_05010.
  Uroporphyrinogen I <=> Coproporphyrinogen I. Uroporphyrinogen I <=> Coproporphyrinogen I + 4 CO2 (R04972, EC 4.1.1.37). Catalysed by uroporphyrinogen decarboxylase: hemE.
  Protoporphyrin <=> Magnesium protoporphyrin. ATP + Protoporphyrin + Magnesium cation + H2O <=> ADP + Orthophosphate + Magnesium protoporphyrin + 2 H+ (R03877, EC 6.6.1.1). Catalysed by magnesium chelatase subunit D: HEP81_05918.
  Heme <=> Heme O. Heme + H2O + trans,trans-Farnesyl diphosphate <=> Heme O + Diphosphate (R07411, EC 2.5.1.141). Catalysed by heme o synthase: HEP81_05852.
  Heme O <=> Heme A. Heme O + H2O + 2 Acceptor <=> Heme A + 2 Reduced acceptor (R07412, EC 1.17.99.9). Catalysed by heme a synthase: HEP81_05855.
  Heme <=> Biliverdin. Heme + 6 Reduced ferredoxin + 3 Oxygen + 6 H+ <=> Biliverdin + Fe2+ + CO + 6 Oxidized ferredoxin + 3 H2O (R11579, EC 1.14.15.20). Catalysed by heme oxygenase (biliverdin-producing, ferredoxin): HEP81_05488.
  Hydroxyproline <=> L-1-Pyrroline-3-hydroxy-5-carboxylate. Hydroxyproline + NAD+ <=> L-1-Pyrroline-3-hydroxy-5-carboxylate + NADH + H+ (R03291, EC 1.5.1.2). Catalysed by pyrroline-5-carboxylate reductase: proC.
  Hydroxyproline <=> L-1-Pyrroline-3-hydroxy-5-carboxylate. Hydroxyproline + NADP+ <=> L-1-Pyrroline-3-hydroxy-5-carboxylate + NADPH + H+ (R03293, EC 1.5.1.2). Catalysed by pyrroline-5-carboxylate reductase: proC.
  L-Proline <=> D-Proline (R01255, EC 5.1.1.4). Catalysed by proline racemase: HEP81_00307.
  alpha-D-Ribose 1-phosphate <=> D-Ribose 5-phosphate (R01057, EC 5.4.2.2). Catalysed by phosphoglucomutase: HEP81_07153.
  UMP <=> UTP. UTP + H2O <=> UMP + Diphosphate (R00662, EC 3.6.1.-). Catalysed by nucleoside triphosphate pyrophosphatase: HEP81_03048.
  UMP <=> Uridine. UMP + H2O <=> Uridine + Orthophosphate (R00963, EC 3.1.3.5). Catalysed by 5'-nucleotidase: HEP81_06153; 5'-nucleotidase: HEP81_04966.
  UMP <=> Uracil. UMP + Diphosphate <=> Uracil + 5-Phospho-alpha-D-ribose 1-diphosphate (R00966, EC 2.4.2.9). Catalysed by uracil phosphoribosyltransferase: HEP81_04017; pyrimidine operon attenuation protein / uracil phosphoribosyltransferase: pyrR (HEP81_06297).
  UMP <=> Uridine. UTP + Uridine <=> UDP + UMP (R00967). Catalysed by uridine kinase: HEP81_03061.
  UMP <=> Uridine. GTP + Uridine <=> GDP + UMP (R00968, EC 2.7.1.48). Catalysed by uridine kinase: HEP81_03061.
  UMP <=> Uridine. ITP + Uridine <=> IDP + UMP (R00970). Catalysed by uridine kinase: HEP81_03061.
  UMP <=> Uridine. dGTP + Uridine <=> dGDP + UMP (R01880). Catalysed by uridine kinase: HEP81_03061.
  UMP <=> Uridine. dTTP + Uridine <=> dTDP + UMP (R02097). Catalysed by uridine kinase: HEP81_03061.
  UMP <=> Uridine. dCTP + Uridine <=> dCDP + UMP (R02327). Catalysed by uridine kinase: HEP81_03061.
  UMP <=> Uridine. dUTP + Uridine <=> dUDP + UMP (R02332). Catalysed by uridine kinase: HEP81_03061.
  Thiamin diphosphate <=> Thiamin monophosphate. Thiamin diphosphate + H2O <=> Thiamin monophosphate + Orthophosphate (R00615, EC 3.6.1.-). Catalysed by ribosome biogenesis GTPase / thiamine phosphate phosphatase: rsgA_1, rsgA_2.
  Thiamin diphosphate <=> Thiamin triphosphate. Thiamin diphosphate + ADP <=> Thiamin triphosphate + AMP (R11319, EC 2.7.4.3). Catalysed by adenylate kinase: HEP81_03235.
  1-Phosphatidyl-D-myo-inositol <=> Inositol 1-phosphate. 1-Phosphatidyl-D-myo-inositol + H2O <=> Inositol 1-phosphate + 1,2-Diacyl-sn-glycerol (R03332, EC 3.1.4.3). Catalysed by phospholipase C: HEP81_01227, plcC_1 (HEP81_05037), HEP81_07010, plcC_2 (HEP81_07287).
  Inositol 1-phosphate <=> myo-Inositol. Inositol 1-phosphate + H2O <=> myo-Inositol + Orthophosphate (R01185, EC 3.1.3.25). Catalysed by myo-inositol-1(or 4)-monophosphatase: HEP81_00562, HEP81_00688, HEP81_02192.
  myo-Inositol <=> 2,4,6/3,5-Pentahydroxycyclohexanone. myo-Inositol + NAD+ <=> 2,4,6/3,5-Pentahydroxycyclohexanone + NADH + H+ (R01183, EC 1.1.1.18). Catalysed by myo-inositol 2-dehydrogenase / D-chiro-inositol 1-dehydrogenase: HEP81_01078, HEP81_01720, HEP81_07011.
  2,4,6/3,5-Pentahydroxycyclohexanone <=> 3D-3,5/4-Trihydroxycyclohexane-1,2-dione. 2,4,6/3,5-Pentahydroxycyclohexanone <=> 3D-3,5/4-Trihydroxycyclohexane-1,2-dione + H2O (R02782, EC 4.2.1.44). Catalysed by inosose dehydratase: HEP81_01080.
  3D-3,5/4-Trihydroxycyclohexane-1,2-dione <=> 5-Deoxy-D-glucuronate. 3D-3,5/4-Trihydroxycyclohexane-1,2-dione + H2O <=> 5-Deoxy-D-glucuronate (R08603, EC 3.7.1.22). Catalysed by 3D-(3,5/4)-trihydroxycyclohexane-1,2-dione acylhydrolase (decyclizing): iolD (HEP81_05072).
  5-Deoxy-D-glucuronate <=> 2-Deoxy-5-keto-D-gluconic acid (R08503, EC 5.3.1.30). Catalysed by 5-deoxy-glucuronate isomerase: iolB (HEP81_05071).
  1-Phosphatidyl-D-myo-inositol <=> Phosphatidyl-myo-inositol monomannoside. GDP-D-mannose + 1-Phosphatidyl-D-myo-inositol <=> GDP + Phosphatidyl-myo-inositol monomannoside (R12038, EC 2.4.1.345). Catalysed by phosphatidyl-myo-inositol alpha-mannosyltransferase: HEP81_06262.
  Triacylated phosphatidyl-myo-inositol monomannoside <=> Triacylated phosphatidyl-myo-inositol dimannoside. GDP-D-mannose + Triacylated phosphatidyl-myo-inositol monomannoside <=> GDP + Triacylated phosphatidyl-myo-inositol dimannoside (R12041, EC 2.4.1.346). Catalysed by phosphatidyl-myo-inositol dimannoside synthase: HEP81_05635.
  Triacylated phosphatidyl-myo-inositol dimannoside <=> Triacylated phosphatidyl-myo-inositol trimannoside. GDP-D-mannose + Triacylated phosphatidyl-myo-inositol dimannoside <=> GDP + Triacylated phosphatidyl-myo-inositol trimannoside (R11994, EC 2.4.1.-). Catalysed by alpha-1,6-mannosyltransferase: HEP81_06378.
  Phosphatidyl-myo-inositol monomannoside <=> Phosphatidyl-myo-inositol dimannoside. GDP-D-mannose + Phosphatidyl-myo-inositol monomannoside <=> GDP + Phosphatidyl-myo-inositol dimannoside (R12040, EC 2.4.1.346). Catalysed by phosphatidyl-myo-inositol dimannoside synthase: HEP81_05635.
  Menaquinone <=> Menaquinol. Menaquinone + H+ + NADH <=> Menaquinol + NAD+ (R02964, EC 1.6.5.2). Catalysed by NAD(P)H dehydrogenase (quinone): HEP81_01828; NAD(P)H dehydrogenase (quinone): HEP81_02453; NAD(P)H dehydrogenase (quinone): HEP81_00100, HEP81_03330, HEP81_07802.
  4-Hydroxybenzaldehyde <=> 4-Cresol. 4-Cresol + 4 Oxidized azurin + H2O <=> 4-Hydroxybenzaldehyde + 4 Reduced azurin + 4 H+ (R02675, EC 1.17.9.1). Catalysed by 4-cresol dehydrogenase (hydroxylating) flavoprotein subunit: HEP81_00149.
  2-Polyprenyl-6-methoxy-1,4-benzoquinone <=> 2-Polyprenyl-3-methyl-6-methoxy-1,4-benzoquinone. 2-Polyprenyl-6-methoxy-1,4-benzoquinone + S-Adenosyl-L-methionine <=> 2-Polyprenyl-3-methyl-6-methoxy-1,4-benzoquinone + S-Adenosyl-L-homocysteine (R08774). Catalysed by demethylmenaquinone methyltransferase / 2-methoxy-6-polyprenyl-1,4-benzoquinol methylase: HEP81_03365.
  Links Ubiquinol and Ubiquinone. 2 Ubiquinol + Oxygen + 4 H+ <=> 2 Ubiquinone + 2 H2O + 4 H+ (R11325, EC 7.1.1.7). Catalysed by cytochrome bd ubiquinol oxidase subunit I: HEP81_01688, HEP81_03945; cytochrome bd ubiquinol oxidase subunit II: cydB (HEP81_03946).
  L-Homocysteine <=> L-Methionine. S-Methyl-L-methionine + L-Homocysteine <=> 2 L-Methionine (R11063, EC 2.1.1.10). Catalysed by homocysteine S-methyltransferase: HEP81_01877.
  meso-2,6-Diaminoheptanedioate <=> UDP-N-acetylmuramoyl-L-alanyl-gamma-D-glutamyl-meso-2,6-diaminopimelate. ATP + UDP-N-acetylmuramoyl-L-alanyl-D-glutamate + meso-2,6-Diaminoheptanedioate <=> ADP + Orthophosphate + UDP-N-acetylmuramoyl-L-alanyl-gamma-D-glutamyl-meso-2,6-diaminopimelate (R02788, EC 6.3.2.13). Catalysed by UDP-N-acetylmuramoyl-L-alanyl-D-glutamate--2,6-diaminopimelate ligase: HEP81_05680.
  UDP-N-acetylmuramoyl-L-alanyl-gamma-D-glutamyl-meso-2,6-diaminopimelate <=> UDP-N-acetylmuramoyl-L-alanyl-D-glutamyl-6-carboxy-L-lysyl-D-alanyl-D-alanine. ATP + UDP-N-acetylmuramoyl-L-alanyl-gamma-D-glutamyl-meso-2,6-diaminopimelate + D-Alanyl-D-alanine <=> ADP + Orthophosphate + UDP-N-acetylmuramoyl-L-alanyl-D-glutamyl-6-carboxy-L-lysyl-D-alanyl-D-alanine (R04617, EC 6.3.2.10). Catalysed by UDP-N-acetylmuramoyl-tripeptide--D-alanyl-D-alanine ligase: HEP81_05681.
  UDP-N-acetylmuramoyl-L-alanyl-D-glutamyl-6-carboxy-L-lysyl-D-alanyl-D-alanine <=> Undecaprenyl-diphospho-N-acetylmuramoyl-L-alanyl-D-glutamyl-meso-2,6-diaminopimeloyl-D-alanyl-D-alanine. UDP-N-acetylmuramoyl-L-alanyl-D-glutamyl-6-carboxy-L-lysyl-D-alanyl-D-alanine + di-trans,poly-cis-Undecaprenyl phosphate <=> UMP + Undecaprenyl-diphospho-N-acetylmuramoyl-L-alanyl-D-glutamyl-meso-2,6-diaminopimeloyl-D-alanyl-D-alanine (R05630, EC 2.7.8.13). Catalysed by phospho-N-acetylmuramoyl-pentapeptide-transferase: HEP81_05682.
  Undecaprenyl-diphospho-N-acetylmuramoyl-L-alanyl-D-glutamyl-meso-2,6-diaminopimeloyl-D-alanyl-D-alanine <=> Undecaprenyl-diphospho-N-acetylmuramoyl-(N-acetylglucosamine)-L-alanyl-D-glutamyl-meso-2,6-diaminopimeloyl-D-alanyl-D-alanine. Undecaprenyl-diphospho-N-acetylmuramoyl-L-alanyl-D-glutamyl-meso-2,6-diaminopimeloyl-D-alanyl-D-alanine + UDP-N-acetyl-alpha-D-glucosamine <=> Undecaprenyl-diphospho-N-acetylmuramoyl-(N-acetylglucosamine)-L-alanyl-D-glutamyl-meso-2,6-diaminopimeloyl-D-alanyl-D-alanine + UDP (R05032, EC 2.4.1.227). Catalysed by UDP-N-acetylglucosamine--N-acetylmuramyl-(pentapeptide) pyrophosphoryl-undecaprenol N-acetylglucosamine transferase: HEP81_04598, murG (HEP81_05685).
  Sucrose <=> D-Glucose + D-Fructose. Sucrose + H2O <=> D-Fructose + D-Glucose (R00801, EC 3.2.1.20). Catalysed by alpha-glucosidase: HEP81_00569, HEP81_03774, HEP81_05550, HEP81_06402, HEP81_07535.
  alpha,alpha-Trehalose <=> D-Glucose. alpha,alpha-Trehalose + H2O <=> 2 D-Glucose (R00010, EC 3.2.1.28). Catalysed by alpha,alpha-trehalase: HEP81_00519.
  alpha,alpha-Trehalose <=> D-Glucose. alpha,alpha-Trehalose + Orthophosphate <=> D-Glucose + beta-D-Glucose 1-phosphate (R02727, EC 2.4.1.64). Catalysed by alpha,alpha-trehalose phosphorylase: HEP81_00622, HEP81_07332.
  UDP-glucose <=> alpha,alpha'-Trehalose 6-phosphate. UDP-glucose + alpha-D-Glucose 6-phosphate <=> UDP + alpha,alpha'-Trehalose 6-phosphate (R02737, EC 2.4.1.15). Catalysed by trehalose 6-phosphate synthase: HEP81_04242.
  alpha,alpha'-Trehalose 6-phosphate <=> alpha,alpha-Trehalose. alpha,alpha'-Trehalose 6-phosphate + H2O <=> alpha,alpha-Trehalose + Orthophosphate (R02778, EC 3.1.3.12). Catalysed by trehalose 6-phosphate phosphatase: otsB (HEP81_04241).
  Cellulose <=> Cellobiose. Cellulose + H2O <=> Cellulose + Cellobiose (R02886, EC 3.2.1.91). Catalysed by cellulose 1,4-beta-cellobiosidase: HEP81_00534.
  Cellobiose <=> D-Glucose. Cellobiose + H2O <=> 2 D-Glucose (R00306, EC 3.2.1.21). Catalysed by beta-glucosidase: HEP81_02508, HEP81_07907; beta-glucosidase: HEP81_01257, HEP81_04998, HEP81_05252.
  Cellulose <=> Cellodextrin. Cellulose + H2O <=> Cellulose + Cellodextrin (R11307, EC 3.2.1.4). Catalysed by endoglucanase: HEP81_00295, HEP81_00535.
  Cellodextrin <=> Cellobiose. Cellodextrin + (n-2) H2O <=> (n-2) D-Glucose + Cellobiose (R02887, EC 3.2.1.21). Catalysed by beta-glucosidase: HEP81_02508, HEP81_07907; beta-glucosidase: HEP81_01257, HEP81_04998, HEP81_05252.
  Cellodextrin <=> Cellobiose (R11308, EC 3.2.1.4, 3.2.1.91). Catalysed by endoglucanase: HEP81_00295, HEP81_00535; cellulose 1,4-beta-cellobiosidase: HEP81_00534.
  beta-D-Glucoside <=> D-Glucose. beta-D-Glucoside + H2O <=> D-Glucose + ROH (R03527, EC 3.2.1.21). Catalysed by beta-glucosidase: HEP81_02508, HEP81_07907; beta-glucosidase: HEP81_01257, HEP81_04998, HEP81_05252.
  D-Glucuronolactone <=> D-Glucarate. D-Glucuronolactone + NAD+ + 2 H2O <=> D-Glucarate + NADH + H+ (R02957, EC 1.2.1.3). Catalysed by aldehyde dehydrogenase (NAD+): HEP81_03058, HEP81_03553, HEP81_05430, HEP81_06066.
  D-Glucarate <=> 5-Dehydro-4-deoxy-D-glucarate. D-Glucarate <=> 5-Dehydro-4-deoxy-D-glucarate + H2O (R02752, EC 4.2.1.40). Catalysed by glucarate dehydratase: HEP81_07418.
  5-Dehydro-4-deoxy-D-glucarate <=> 2,5-Dioxopentanoate. 5-Dehydro-4-deoxy-D-glucarate <=> 2,5-Dioxopentanoate + H2O + CO2 (R02279, EC 4.2.1.41). Catalysed by 5-dehydro-4-deoxyglucarate dehydratase: HEP81_07417.
  2,5-Dioxopentanoate <=> 2-Oxoglutarate. 2,5-Dioxopentanoate + NAD+ + H2O <=> 2-Oxoglutarate + NADH + H+ (R11768, EC 1.2.1.-). Catalysed by alpha-ketoglutaric semialdehyde dehydrogenase: HEP81_00308.
  D-Glucarate <=> 2-Dehydro-3-deoxy-D-glucarate. D-Glucarate <=> 2-Dehydro-3-deoxy-D-glucarate + H2O (R08056, EC 4.2.1.40). Catalysed by glucarate dehydratase: HEP81_07418.
  L-Arabinose <=> L-Ribulose (R01761, EC 5.3.1.4). Catalysed by L-arabinose isomerase: araA_1 (HEP81_00373).
  O-Succinyl-L-homoserine <=> 2-Oxobutanoate. O-Succinyl-L-homoserine + H2O <=> 2-Oxobutanoate + Succinate + Ammonia (R00999, EC 2.5.1.48). Catalysed by cystathionine gamma-synthase: HEP81_03024.
  O-Succinyl-L-homoserine <=> L-Homocysteine. O-Succinyl-L-homoserine + Hydrogen sulfide <=> L-Homocysteine + Succinate (R01288, EC 2.5.1.48). Catalysed by cystathionine gamma-synthase: HEP81_03024.
  Indole-3-acetaldehyde <=> Indole-3-acetate. Indole-3-acetaldehyde + NAD+ + H2O <=> Indole-3-acetate + NADH + H+ (R02678, EC 1.2.1.3). Catalysed by aldehyde dehydrogenase (NAD+): HEP81_03058, HEP81_03553, HEP81_05430, HEP81_06066.
  (Indol-3-yl)acetamide <=> Indole-3-acetate. (Indol-3-yl)acetamide + H2O <=> Indole-3-acetate + Ammonia (R03096, EC 3.5.1.4, 3.5.1.-). Catalysed by amidase: HEP81_00858, HEP81_00900, HEP81_01070, HEP81_03333; indoleacetamide hydrolase: gatA_1 (HEP81_00326).
  L-Formylkynurenine <=> Formylanthranilate. L-Formylkynurenine + H2O <=> Formylanthranilate + L-Alanine (R03936, EC 3.7.1.3). Catalysed by kynureninase: kynU.
  Anthranilate <=> L-Kynurenine. L-Kynurenine + H2O <=> Anthranilate + L-Alanine (R00987, EC 3.7.1.3). Catalysed by kynureninase: kynU.
  3-Hydroxyanthranilate <=> Cinnavalininate. 2 3-Hydroxyanthranilate + 4 Oxygen <=> Cinnavalininate + 2 Superoxide + 2 Hydrogen peroxide + 2 H+ (R02670, EC 1.11.1.21, 1.11.1.6). Catalysed by catalase: HEP81_00560, HEP81_00941, HEP81_01819, HEP81_02811; catalase-peroxidase: HEP81_07267.
  Nicotinate D-ribonucleotide <=> Nicotinate. Nicotinate D-ribonucleotide + Diphosphate + ADP + Orthophosphate <=> Nicotinate + 5-Phospho-alpha-D-ribose 1-diphosphate + ATP + H2O + H+ (R01724, EC 6.3.4.21). Catalysed by nicotinate phosphoribosyltransferase: HEP81_04905.
  Nicotinate <=> Nicotinamide. Nicotinamide + H2O <=> Nicotinate + Ammonia (R01268, EC 3.5.1.19). Catalysed by nicotinamidase/pyrazinamidase: HEP81_04904.
  Nicotinate D-ribonucleotide <=> Deamino-NAD+. Deamino-NAD+ + H2O <=> AMP + Nicotinate D-ribonucleotide (R03004, EC 3.6.1.22). Catalysed by NAD+ diphosphatase: HEP81_02836.
